Polycyclic aromatic hydrocarbon degradation in Limosilactobacillus reuteri subsp. reuteri JCM 1112 = DSM 20016
Subsystem of Lactobacillus reuteri DSM 20016 (Tjmoutinho/Lactobacillus), a genome-scale metabolic model of Limosilactobacillus reuteri subsp. reuteri JCM 1112 = DSM 20016. It holds 3 reactions and 2 genes.
The model file names no subsystems; reactions are grouped by the subsystem or pathway that their identifiers have in BiGG, VMH, KEGG or MetaCyc, so a group may be only a fragment of its pathway.

1. rxn03921, EC 1.2.1.-
   H2O + NAD + 1-Hydroxy-2-naphthaldehyde <-> NADH + 2 H+ + 1-Hydroxy-2-naphthoate  (cytosol)
   Genes: 557436_._17_._peg_._690

2. rxn07609, EC 3.7.1.-
   H2O + 2-Hydroxy-6-oxo-6-(2-carboxyphenyl)-hexa-2,4-dienoate <-> H+ + Oxopent-4-enoate + Phthalate  (cytosol)
   Genes: 557436_._17_._peg_._637

3. 2-formylbenzoate:NAD+ oxidoreductase, EC 1.2.1.78
   H2O + NAD + o-Formylbenzoic acid <-> NADH + 2 H+ + Phthalate  (cytosol)
   Genes: 557436_._17_._peg_._690

Genes: 557436_._17_._peg_._690, 557436_._17_._peg_._637